A KEGG organism pathway
Organism: Syntrophobacter fumaroxidans (Prokaryotes > Bacteria > Thermodesulfobacteriota > Syntrophobacter) (part 1 of 2)
Projected from a reference pathway through KEGG orthologs, so not all of it need apply to this organism.

Reaction sequence 1:
Step 1: D-Fructose 6-phosphate + D-Glyceraldehyde 3-phosphate <=> D-Erythrose 4-phosphate + D-Xylulose 5-phosphate (R01067, EC 2.2.1.1). Catalysed by transketolase: Sfum_1302.
Step 2: D-Erythrose 4-phosphate + D-Fructose 6-phosphate <=> Sedoheptulose 7-phosphate + D-Glyceraldehyde 3-phosphate. Sedoheptulose 7-phosphate + D-Glyceraldehyde 3-phosphate <=> D-Erythrose 4-phosphate + D-Fructose 6-phosphate (R08575, EC 2.2.1.2). Catalysed by transaldolase: Sfum_0051.
Step 3: Sedoheptulose 7-phosphate + D-Glyceraldehyde 3-phosphate <=> D-Ribose 5-phosphate + D-Xylulose 5-phosphate (R01641, EC 2.2.1.1). Catalysed by transketolase: Sfum_1302.
Step 4: D-Xylulose 5-phosphate <=> D-Ribulose 5-phosphate. D-Ribulose 5-phosphate <=> D-Xylulose 5-phosphate (R01529, EC 5.1.3.1). Catalysed by ribulose-phosphate 3-epimerase: Sfum_1951.
Step 5: D-Ribulose 5-phosphate <=> D-Ribose 5-phosphate. D-Ribose 5-phosphate <=> D-Ribulose 5-phosphate (R01056, EC 5.3.1.6). Catalysed by ribose 5-phosphate isomerase B: Sfum_0934, Sfum_1376.

Reaction sequence 2:
Step 1: Sulfate <=> Adenylyl sulfate. ATP + Sulfate <=> Diphosphate + Adenylyl sulfate (R00529, EC 2.7.7.4). Catalysed by sulfate adenylyltransferase: Sfum_1046.
Step 2: Adenylyl sulfate <=> Sulfite. AMP + Sulfite + FAD <=> Adenylyl sulfate + FADH2 (R08553, EC 1.8.99.2). Catalysed by adenylylsulfate reductase, subunit A: Sfum_1048; adenylylsulfate reductase, subunit B: Sfum_1047.
Step 3: Sulfite <=> Protein-trisulfide. Protein-trisulfide + NAD+ + 3 H2O <=> Protein dithiol + Sulfite + NADH + H+ (R00861, EC 1.8.1.22). Catalysed by dissimilatory sulfite reductase alpha subunit: Sfum_4042; dissimilatory sulfite reductase beta subunit: Sfum_4043.
Step 4: Protein-trisulfide <=> Hydrogen sulfide. Hydrogen sulfide + Protein dithiol + 2 p-Benzoquinone <=> Protein-trisulfide + 2 Hydroquinone (R13227, EC 1.8.5.10). Catalysed by [DsrC]-trisulfide reductase subunit M: Sfum_1146; [DsrC]-trisulfide reductase subunit K: Sfum_1147; [DsrC]-trisulfide reductase subunit O: Sfum_1149; [DsrC]-trisulfide reductase subunit P: Sfum_1150.

Reaction sequence 3:
Step 1: Acetyl-CoA <=> Acetyl phosphate. Acetyl-CoA + Orthophosphate <=> CoA + Acetyl phosphate (R00230, EC 2.3.1.8). Catalysed by phosphate acetyltransferase: Sfum_1472.
Step 2: Acetyl phosphate <=> Acetate. ATP + Acetate <=> ADP + Acetyl phosphate (R00315, EC 2.7.2.1). Catalysed by acetate kinase: Sfum_1473.

Reaction sequence 4:
Step 1: (S)-Malate <=> Pyruvate + CO2. (S)-Malate + NADP+ <=> Pyruvate + CO2 + NADPH + H+ (R00216, EC 1.1.1.40). Catalysed by malate dehydrogenase (oxaloacetate-decarboxylating)(NADP+): Sfum_2777.
Step 2: Pyruvate <=> Phosphoenolpyruvate. ATP + Pyruvate + Orthophosphate <=> AMP + Phosphoenolpyruvate + Diphosphate (R00206, EC 2.7.9.1). Catalysed by pyruvate, orthophosphate dikinase: Sfum_2063, Sfum_2562.

Reaction sequence 5 (genes listed for only part of it):
Step 1: Acetyl-CoA <=> Pyruvate. 2 Reduced ferredoxin + Acetyl-CoA + CO2 + 2 H+ <=> 2 Oxidized ferredoxin + Pyruvate + CoA (R01196, EC 1.2.7.1, 1.2.7.11). Catalysed by pyruvate ferredoxin oxidoreductase alpha subunit: Sfum_0115, Sfum_2794; pyruvate ferredoxin oxidoreductase beta subunit: Sfum_0114, Sfum_2795; pyruvate ferredoxin oxidoreductase delta subunit: Sfum_0544, Sfum_2793; pyruvate ferredoxin oxidoreductase gamma subunit: Sfum_0543, Sfum_2792; 2-oxoglutarate/2-oxoacid ferredoxin oxidoreductase subunit alpha: Sfum_0017, Sfum_0301, Sfum_1166, Sfum_3138; 2-oxoglutarate/2-oxoacid ferredoxin oxidoreductase subunit beta: Sfum_0016, Sfum_0300, Sfum_1167, Sfum_3139.
Step 2: Pyruvate <=> Phosphoenolpyruvate. ATP + Pyruvate + H2O <=> AMP + Phosphoenolpyruvate + Orthophosphate (R00199, EC 2.7.9.2). Catalysed by pyruvate, water dikinase: Sfum_0630, Sfum_0634, Sfum_0649, Sfum_2666, Sfum_3264. Alternatively: Reaction R00206 (Sfum_2063, Sfum_2562), as in step 2 of reaction sequence 4.
Step 3: Phosphoenolpyruvate <=> Oxaloacetate. Reaction R00345. No gene is listed for this step.
Alternative to steps 2-3: Pyruvate <=> Oxaloacetate. ATP + Pyruvate + HCO3- <=> ADP + Orthophosphate + Oxaloacetate (R00344, EC 6.4.1.1). Catalysed by pyruvate carboxylase: Sfum_0677; pyruvate carboxylase subunit A: Sfum_0676; pyruvate carboxylase subunit B: Sfum_0461.
Step 4: Oxaloacetate <=> (S)-Malate. (S)-Malate + NAD+ <=> Oxaloacetate + NADH + H+ (R00342, EC 1.1.1.37). Catalysed by malate dehydrogenase: Sfum_0460.
Step 5: (S)-Malate <=> Fumarate. (S)-Malate <=> Fumarate + H2O (R01082, EC 4.2.1.2). Catalysed by fumarate hydratase, class I: Sfum_2336; fumarate hydratase, class II: Sfum_2102.
Step 6: Fumarate <=> Succinate. Quinone + Succinate <=> Hydroquinone + Fumarate (R02164, EC 1.3.5.1). Catalysed by succinate dehydrogenase flavoprotein subunit: Sfum_1999; succinate dehydrogenase flavoprotein subunit: Sfum_2104; succinate dehydrogenase iron-sulfur subunit: Sfum_2103; succinate dehydrogenase iron-sulfur subunit: Sfum_1998; succinate dehydrogenase subunit C: Sfum_2000.
Step 7: Succinate <=> Succinyl-CoA. ATP + Succinate + CoA <=> ADP + Orthophosphate + Succinyl-CoA (R00405, EC 6.2.1.5). Catalysed by succinyl-CoA synthetase alpha subunit: Sfum_1702; succinyl-CoA synthetase beta subunit: Sfum_1703.
Step 8: Succinyl-CoA <=> 2-Oxoglutarate. 2 Reduced ferredoxin + Succinyl-CoA + CO2 + 2 H+ <=> 2 Oxidized ferredoxin + 2-Oxoglutarate + CoA (R01197, EC 1.2.7.11, 1.2.7.3). Catalysed by 2-oxoglutarate/2-oxoacid ferredoxin oxidoreductase subunit alpha: Sfum_0017, Sfum_0301, Sfum_1166, Sfum_3138; 2-oxoglutarate/2-oxoacid ferredoxin oxidoreductase subunit beta: Sfum_0016, Sfum_0300, Sfum_1167, Sfum_3139; 2-oxoglutarate ferredoxin oxidoreductase subunit delta: Sfum_0018, Sfum_0302, Sfum_1165, Sfum_3137; 2-oxoglutarate ferredoxin oxidoreductase subunit gamma: Sfum_0015, Sfum_0299, Sfum_1168, Sfum_3140.
Step 9: 2-Oxoglutarate <=> Isocitrate. Isocitrate + NADP+ <=> 2-Oxoglutarate + CO2 + NADPH + H+ (R00267, EC 1.1.1.42). Catalysed by isocitrate dehydrogenase: Sfum_3896.
Step 10: Isocitrate <=> cis-Aconitate. Isocitrate <=> cis-Aconitate + H2O (R01900, EC 4.2.1.3). Catalysed by aconitate hydratase: Sfum_2106.
Step 11: cis-Aconitate <=> Citrate. Citrate <=> cis-Aconitate + H2O (R01325, EC 4.2.1.3). Catalysed by aconitate hydratase: Sfum_2106.
Step 12: Citrate <=> (3S)-Citryl-CoA. Reaction R01322. No gene is listed for this step.
Step 13: (3S)-Citryl-CoA <=> Oxaloacetate + Acetyl-CoA. Reaction R00354. No gene is listed for this step.

Reaction sequence 6 (genes listed for only part of it):
Step 1: CO2 + D-Ribulose 1,5-bisphosphate <=> 3-Phospho-D-glycerate. Reaction R00024. No gene is listed for this step.
Step 2: 3-Phospho-D-glycerate <=> 3-Phospho-D-glyceroyl phosphate. ATP + 3-Phospho-D-glycerate <=> ADP + 3-Phospho-D-glyceroyl phosphate (R01512, EC 2.7.2.3). Catalysed by phosphoglycerate kinase: Sfum_2060.
Step 3: 3-Phospho-D-glyceroyl phosphate <=> D-Glyceraldehyde 3-phosphate. D-Glyceraldehyde 3-phosphate + Orthophosphate + NAD+ <=> 3-Phospho-D-glyceroyl phosphate + NADH + H+ (R01061, EC 1.2.1.12). Catalysed by glyceraldehyde 3-phosphate dehydrogenase (phosphorylating): Sfum_1468, Sfum_2061, Sfum_2062.
Step 4: D-Glyceraldehyde 3-phosphate <=> Glycerone phosphate (R01015, EC 5.3.1.1). Catalysed by triosephosphate isomerase (TIM): Sfum_2059.
Step 5: D-Glyceraldehyde 3-phosphate + Glycerone phosphate <=> D-Fructose 1,6-bisphosphate. D-Fructose 1,6-bisphosphate <=> Glycerone phosphate + D-Glyceraldehyde 3-phosphate (R01068, EC 4.1.2.13). Catalysed by fructose-bisphosphate aldolase, class II: Sfum_1469, Sfum_2461; fructose-bisphosphate aldolase, class I: Sfum_3085.
Step 6: D-Fructose 1,6-bisphosphate <=> D-Fructose 6-phosphate. Reaction R00762. No gene is listed for this step.
Step 7: D-Fructose 6-phosphate + D-Glyceraldehyde 3-phosphate <=> D-Erythrose 4-phosphate + D-Xylulose 5-phosphate. Reaction R01067 (Sfum_1302), as in step 1 of reaction sequence 1.
Step 8: D-Erythrose 4-phosphate + Glycerone phosphate <=> Sedoheptulose 1,7-bisphosphate. Sedoheptulose 1,7-bisphosphate <=> Glycerone phosphate + D-Erythrose 4-phosphate (R01829, EC 4.1.2.13). Catalysed by fructose-bisphosphate aldolase, class II: Sfum_1469, Sfum_2461; fructose-bisphosphate aldolase, class I: Sfum_3085.
Step 9: From the product of step 7: D-Erythrose 4-phosphate + D-Fructose 6-phosphate <=> Sedoheptulose 7-phosphate + D-Glyceraldehyde 3-phosphate. Reaction R08575 (Sfum_0051), as in step 2 of reaction sequence 1.
Step 10: From the product of step 8: Sedoheptulose 1,7-bisphosphate <=> Sedoheptulose 7-phosphate. Reaction R01845. No gene is listed for this step.
Step 11: Sedoheptulose 7-phosphate + D-Glyceraldehyde 3-phosphate <=> D-Ribose 5-phosphate + D-Xylulose 5-phosphate. Reaction R01641 (Sfum_1302), as in step 3 of reaction sequence 1.
Step 12: D-Ribose 5-phosphate <=> D-Ribulose 5-phosphate. Reaction R01056 (Sfum_0934, Sfum_1376), as in step 5 of reaction sequence 1.
Step 13: From the product of step 11: D-Xylulose 5-phosphate <=> D-Ribulose 5-phosphate. Reaction R01529 (Sfum_1951), as in step 4 of reaction sequence 1.
Step 14: D-Ribulose 5-phosphate <=> D-Ribulose 1,5-bisphosphate. Reaction R01523. No gene is listed for this step.

Reaction sequence 7 (genes listed for only part of it):
Step 1: Acetyl-CoA <=> Pyruvate. Reaction R01196 (Sfum_0115, Sfum_2794, Sfum_0114, Sfum_2795, Sfum_0544, Sfum_2793, Sfum_0543, Sfum_2792, Sfum_0017, Sfum_0301, Sfum_1166, Sfum_3138, Sfum_0016, Sfum_0300, Sfum_1167, Sfum_3139), as in step 1 of reaction sequence 5.
Step 2: Pyruvate <=> Phosphoenolpyruvate. Reaction R00199 (Sfum_0630, Sfum_0634, Sfum_0649, Sfum_2666, Sfum_3264), as in step 2 of reaction sequence 5.
Step 3: Phosphoenolpyruvate <=> Oxaloacetate. Reaction R00345. No gene is listed for this step.
Step 4: Oxaloacetate <=> (S)-Malate. Reaction R00342 (Sfum_0460), as in step 4 of reaction sequence 5.
Step 5: (S)-Malate <=> Fumarate. Reaction R01082 (Sfum_2336, Sfum_2102), as in step 5 of reaction sequence 5.
Step 6: Fumarate <=> Succinate. Reaction R02164 (Sfum_1999, Sfum_2104, Sfum_2103, Sfum_1998, Sfum_2000), as in step 6 of reaction sequence 5.
Step 7: Succinate <=> Succinyl-CoA. Reaction R00405 (Sfum_1702, Sfum_1703), as in step 7 of reaction sequence 5.
Step 8: Succinyl-CoA <=> Succinate semialdehyde. Reaction R09280. No gene is listed for this step.
Step 9: Succinate semialdehyde <=> 4-Hydroxybutanoic acid. Reaction R09281. No gene is listed for this step.
Step 10: 4-Hydroxybutanoic acid <=> 4-Hydroxybutyryl-CoA. Reaction R09279. No gene is listed for this step.
Step 11: 4-Hydroxybutyryl-CoA <=> Crotonoyl-CoA. 4-Hydroxybutyryl-CoA <=> Crotonoyl-CoA + H2O (R10782, EC 4.2.1.120). Catalysed by 4-hydroxybutyryl-CoA dehydratase / vinylacetyl-CoA-Delta-isomerase: Sfum_3141, Sfum_3932.
Step 12: Crotonoyl-CoA <=> (S)-3-Hydroxybutanoyl-CoA. Reaction R03026. No gene is listed for this step.
Step 13: (S)-3-Hydroxybutanoyl-CoA <=> Acetoacetyl-CoA. Reaction R01975. No gene is listed for this step.
Step 14: Acetoacetyl-CoA <=> Acetyl-CoA. 2 Acetyl-CoA <=> CoA + Acetoacetyl-CoA (R00238, EC 2.3.1.16, 2.3.1.9). Catalysed by acetyl-CoA C-acetyltransferase: Sfum_2280, Sfum_3582; acetyl-CoA acyltransferase: Sfum_1403.

Reaction sequence 8 (genes listed for only part of it):
Step 1: beta-D-Glucose 6-phosphate <=> D-Glucono-1,5-lactone 6-phosphate. Reaction R02736 or R10907. No gene is listed for this step.
Step 2: D-Glucono-1,5-lactone 6-phosphate <=> 6-Phospho-D-gluconate. Reaction R02035. No gene is listed for this step.
Step 3: 6-Phospho-D-gluconate <=> D-Ribulose 5-phosphate. Reaction R01528 or R10221. No gene is listed for this step.
Step 4: D-Ribulose 5-phosphate <=> D-Xylulose 5-phosphate. Reaction R01529 (Sfum_1951), as in step 4 of reaction sequence 1.
Step 5: From the product of step 3: D-Ribulose 5-phosphate <=> D-Ribose 5-phosphate. Reaction R01056 (Sfum_0934, Sfum_1376), as in step 5 of reaction sequence 1.
Step 6: D-Ribose 5-phosphate + D-Xylulose 5-phosphate <=> Sedoheptulose 7-phosphate + D-Glyceraldehyde 3-phosphate. Reaction R01641 (Sfum_1302), as in step 3 of reaction sequence 1.
Step 7: Sedoheptulose 7-phosphate + D-Glyceraldehyde 3-phosphate <=> D-Erythrose 4-phosphate + D-Fructose 6-phosphate. Reaction R08575 (Sfum_0051), as in step 2 of reaction sequence 1.
Step 8: D-Erythrose 4-phosphate + D-Xylulose 5-phosphate <=> D-Fructose 6-phosphate + D-Glyceraldehyde 3-phosphate. Reaction R01067 (Sfum_1302), as in step 1 of reaction sequence 1.
Step 9: D-Fructose 6-phosphate <=> alpha-D-Glucose 6-phosphate. alpha-D-Glucose 6-phosphate <=> D-Fructose 6-phosphate (R13199, EC 5.3.1.9). Catalysed by glucose-6-phosphate isomerase: Sfum_1952, Sfum_3591.
Step 10: alpha-D-Glucose 6-phosphate <=> beta-D-Glucose 6-phosphate (R02739, EC 5.3.1.9). Catalysed by glucose-6-phosphate isomerase: Sfum_1952, Sfum_3591.

Reaction sequence 9:
Step 1: CO2 <=> CO. CO + H2O + 2 Oxidized ferredoxin <=> CO2 + 2 Reduced ferredoxin + 2 H+ (R07157, EC 1.2.7.4). Catalysed by anaerobic carbon-monoxide dehydrogenase iron sulfur subunit: Sfum_2874; anaerobic carbon-monoxide dehydrogenase catalytic subunit: Sfum_2566, Sfum_2875.
Step 2: From the substrate of step 1: CO2 <=> Formate. Formate + NADP+ <=> CO2 + NADPH + H+ (R00134, EC 1.17.1.10). Catalysed by formate dehydrogenase (NADP+) beta subunit: Sfum_1181.
Step 3: Formate + Tetrahydrofolate <=> 10-Formyltetrahydrofolate. Tetrahydrofolate + Formate + ATP <=> ADP + Orthophosphate + 10-Formyltetrahydrofolate (R00943, EC 6.3.4.3). Catalysed by methylenetetrahydrofolate dehydrogenase (NADP+) / methenyltetrahydrofolate cyclohydrolase / formyltetrahydrofolate synthetase: Sfum_2687.
Step 4: 10-Formyltetrahydrofolate <=> 5,10-Methenyltetrahydrofolate. 5,10-Methenyltetrahydrofolate + H2O <=> 10-Formyltetrahydrofolate + H+ (R01655, EC 3.5.4.9). Catalysed by methylenetetrahydrofolate dehydrogenase (NADP+) / methenyltetrahydrofolate cyclohydrolase / formyltetrahydrofolate synthetase: Sfum_2687; methylenetetrahydrofolate dehydrogenase (NADP+) / methenyltetrahydrofolate cyclohydrolase: Sfum_2686.
Step 5: 5,10-Methenyltetrahydrofolate <=> 5,10-Methylenetetrahydrofolate. 5,10-Methylenetetrahydrofolate + NADP+ <=> 5,10-Methenyltetrahydrofolate + NADPH (R01220, EC 1.5.1.5). Catalysed by methylenetetrahydrofolate dehydrogenase (NADP+) / methenyltetrahydrofolate cyclohydrolase / formyltetrahydrofolate synthetase: Sfum_2687; methylenetetrahydrofolate dehydrogenase (NADP+) / methenyltetrahydrofolate cyclohydrolase: Sfum_2686.
Step 6: 5,10-Methylenetetrahydrofolate <=> 5-Methyltetrahydrofolate. 5-Methyltetrahydrofolate + NAD+ <=> 5,10-Methylenetetrahydrofolate + NADH + H+ (R07168, EC 1.5.1.54). Catalysed by methylenetetrahydrofolate reductase (NADH): Sfum_3130.
Step 7: CO + 5-Methyltetrahydrofolate <=> Tetrahydrofolate + Acetyl-CoA. 5-Methyltetrahydrofolate + Co(I) corrinoid protein + H+ <=> Methyl-Co(III) corrinoid protein + Tetrahydrofolate (R02289, EC 2.1.1.258). Catalysed by 5-methyltetrahydrofolate corrinoid/iron sulfur protein methyltransferase: Sfum_2563. Then: Acetyl-CoA + Co(I) corrinoid protein + H+ <=> CO + Methyl-Co(III) corrinoid protein + CoA (R08433, EC 2.3.1.169). Catalysed by acetyl-CoA synthase: Sfum_2565. Alternatively: Tetrahydrofolate + Acetyl-CoA <=> 5-Methyltetrahydrofolate + CoA + CO (R10243, EC 2.1.1.258, 2.3.1.169). Catalysed by acetyl-CoA decarbonylase/synthase, CODH/ACS complex subunit delta: Sfum_2567; acetyl-CoA decarbonylase/synthase, CODH/ACS complex subunit gamma: Sfum_2564; acetyl-CoA synthase: Sfum_2565; 5-methyltetrahydrofolate corrinoid/iron sulfur protein methyltransferase: Sfum_2563.

Further reactions:
(S)-Methylmalonyl-CoA <=> (R)-Methylmalonyl-CoA. (R)-Methylmalonyl-CoA <=> (S)-Methylmalonyl-CoA (R02765, EC 5.1.99.1). Catalysed by methylmalonyl-CoA/ethylmalonyl-CoA epimerase: Sfum_0455.
(R)-Methylmalonyl-CoA <=> Succinyl-CoA (R00833, EC 5.4.99.2). Catalysed by methylmalonyl-CoA mutase, N-terminal domain: Sfum_0458; methylmalonyl-CoA mutase, C-terminal domain: Sfum_0457.
2-Hydroxymuconate <=> gamma-Oxalocrotonate (R03966, EC 5.3.2.6). Catalysed by 4-oxalocrotonate tautomerase: Sfum_2301.
2-Hydroxy-5-methyl-cis,cis-muconate <=> 2-Oxo-5-methyl-cis-muconate (R05389, EC 5.3.2.6). Catalysed by 4-oxalocrotonate tautomerase: Sfum_2301.
(2S)-Ethylmalonyl-CoA <=> (2R)-Ethylmalonyl-CoA (R09979, EC 5.1.99.1). Catalysed by methylmalonyl-CoA/ethylmalonyl-CoA epimerase: Sfum_0455.
Oxaloacetate + Acetyl-CoA <=> Citrate. Citrate + CoA <=> Acetyl-CoA + H2O + Oxaloacetate (R00351, EC 2.3.3.1, 2.3.3.3, 2.3.3.5). Catalysed by citrate synthase: Sfum_1533, Sfum_2105; citrate (Re)-synthase: Sfum_1009, Sfum_3301.
Isocitrate <=> Oxalosuccinate. Isocitrate + NADP+ <=> Oxalosuccinate + NADPH + H+ (R01899, EC 1.1.1.42). Catalysed by isocitrate dehydrogenase: Sfum_3896.
Oxalosuccinate <=> 2-Oxoglutarate. Oxalosuccinate <=> 2-Oxoglutarate + CO2 (R00268, EC 1.1.1.42). Catalysed by isocitrate dehydrogenase: Sfum_3896.
2-Oxoglutarate <=> L-Glutamate. L-Glutamate + NADP+ + H2O <=> 2-Oxoglutarate + Ammonia + NADPH + H+ (R00248, EC 1.4.1.13, 1.4.1.3). Catalysed by glutamate dehydrogenase (NAD(P)+): Sfum_3244, Sfum_3265; glutamate synthase (NADPH) large chain: Sfum_1724; glutamate synthase (NADPH) small chain: Sfum_2150.
5-Aminopentanoate <=> 5-Oxopentanoate. 5-Aminopentanoate + 2-Oxoglutarate <=> 5-Oxopentanoate + L-Glutamate (R02274, EC 2.6.1.48). Catalysed by 4-aminobutyrate aminotransferase / (S)-3-amino-2-methylpropionate transaminase / 5-aminovalerate transaminase: Sfum_2925.
5-Oxopentanoate <=> Glutarate. 5-Oxopentanoate + NAD+ + H2O <=> Glutarate + NADH + H+ (R02401, EC 1.2.1.20). Catalysed by succinate-semialdehyde dehydrogenase / glutarate-semialdehyde dehydrogenase: Sfum_3073.
Glycine <=> L-Serine. 5,10-Methylenetetrahydrofolate + Glycine + H2O <=> Tetrahydrofolate + L-Serine (R00945, EC 2.1.2.1). Catalysed by glycine hydroxymethyltransferase: Sfum_1377.
Hydroxypyruvate <=> D-Glycerate. D-Glycerate + NAD+ <=> Hydroxypyruvate + NADH + H+ (R01388, EC 1.1.1.26). Catalysed by glyoxylate reductase: Sfum_3914.
D-Glycerate <=> 2-Phospho-D-glycerate. D-Glycerate + ATP <=> 2-Phospho-D-glycerate + ADP (R08572, EC 2.7.1.165). Catalysed by glycerate 2-kinase: Sfum_3915.
2-Phospho-D-glycerate <=> Phosphoenolpyruvate. 2-Phospho-D-glycerate <=> Phosphoenolpyruvate + H2O (R00658, EC 4.2.1.11). Catalysed by enolase 1/2/3: Sfum_0078.
4-Methylbenzyl alcohol <=> p-Tolualdehyde. 4-Methylbenzyl alcohol + NAD+ <=> p-Tolualdehyde + NADH + H+ (R05282, EC 1.1.1.90). Catalysed by aryl-alcohol dehydrogenase: Sfum_0304.
2-Methylbenzyl alcohol <=> 2-Methylbenzaldehyde. 2-Methylbenzyl alcohol + NAD+ <=> 2-Methylbenzaldehyde + NADH + H+ (R05348, EC 1.1.1.90). Catalysed by aryl-alcohol dehydrogenase: Sfum_0304.
3-Methylbenzyl alcohol <=> 3-Methylbenzaldehyde. 3-Methylbenzyl alcohol + NAD+ <=> 3-Methylbenzaldehyde + NADH + H+ (R05347, EC 1.1.1.90). Catalysed by aryl-alcohol dehydrogenase: Sfum_0304.
Phenylacetic acid <=> Phenylacetyl-CoA. ATP + Phenylacetic acid + CoA <=> AMP + Diphosphate + Phenylacetyl-CoA (R02539, EC 6.2.1.30). Catalysed by phenylacetate-CoA ligase: Sfum_0379, Sfum_0382, Sfum_1676, Sfum_1683, Sfum_4074.
2-(1,2-Epoxy-1,2-dihydrophenyl)acetyl-CoA <=> 2-Oxepin-2(3H)-ylideneacetyl-CoA (R09837, EC 5.3.3.18). Catalysed by 2-(1,2-epoxy-1,2-dihydrophenyl)acetyl-CoA isomerase: Sfum_1395.
3-Oxo-5,6-dehydrosuberyl-CoA <=> 5-Carboxy-2-pentenoyl-CoA. 3-Oxo-5,6-dehydrosuberyl-CoA + CoA <=> 5-Carboxy-2-pentenoyl-CoA + Acetyl-CoA (R09839, EC 2.3.1.223). Catalysed by 2-(1,2-epoxy-1,2-dihydrophenyl)acetyl-CoA isomerase: Sfum_1395.
(3S)-3-Hydroxyadipyl-CoA <=> 3-Oxoadipyl-CoA. (3S)-3-Hydroxyadipyl-CoA + NAD+ <=> 3-Oxoadipyl-CoA + NADH + H+ (R06941, EC 1.1.1.157). Catalysed by 3-hydroxybutyryl-CoA dehydrogenase: Sfum_3583.
3-Oxoadipyl-CoA <=> Succinyl-CoA. Succinyl-CoA + Acetyl-CoA <=> CoA + 3-Oxoadipyl-CoA (R00829, EC 2.3.1.16). Catalysed by acetyl-CoA acyltransferase: Sfum_1403.
CO2 <=> Formylmethanofuran. Formylmethanofuran + 2 Oxidized ferredoxin + H2O <=> Methanofuran + 2 Reduced ferredoxin + CO2 + 2 H+ (R03015, EC 1.2.7.12). Catalysed by formylmethanofuran dehydrogenase subunit E: Sfum_0032.
Coenzyme M 7-mercaptoheptanoylthreonine-phosphate heterodisulfide <=> Coenzyme B + Coenzyme M. Coenzyme B + Coenzyme M + 2 Oxidized ferredoxin <=> Coenzyme M 7-mercaptoheptanoylthreonine-phosphate heterodisulfide + 2 Reduced ferredoxin + 2 H+ (R11931, EC 1.8.7.3). Catalysed by heterodisulfide reductase subunit A2: Sfum_0821, Sfum_0824, Sfum_1173, Sfum_1179, Sfum_1794, Sfum_1804, Sfum_1977, Sfum_2149, Sfum_2971, Sfum_3013, Sfum_3133, Sfum_3534; heterodisulfide reductase subunit B2: Sfum_0819, Sfum_1805, Sfum_4093; heterodisulfide reductase subunit C2: Sfum_0820, Sfum_1806, Sfum_4092.
Coenzyme M 7-mercaptoheptanoylthreonine-phosphate heterodisulfide <=> Coenzyme B + Coenzyme M. Coenzyme M 7-mercaptoheptanoylthreonine-phosphate heterodisulfide + Dihydromethanophenazine <=> Coenzyme B + Coenzyme M + Methanophenazine (R04540, EC 1.8.98.1). Catalysed by heterodisulfide reductase subunit D: Sfum_1176, Sfum_1801.
Coenzyme M 7-mercaptoheptanoylthreonine-phosphate heterodisulfide <=> Coenzyme B + Coenzyme M. Coenzyme B + Coenzyme M + 2 Coenzyme F420 + 2 Reduced ferredoxin + 2 H+ <=> Coenzyme M 7-mercaptoheptanoylthreonine-phosphate heterodisulfide + 2 Reduced coenzyme F420 + 2 Oxidized ferredoxin (R11928, EC 1.8.98.4). Catalysed by heterodisulfide reductase subunit A2: Sfum_0821, Sfum_0824, Sfum_1173, Sfum_1179, Sfum_1794, Sfum_1804, Sfum_1977, Sfum_2149, Sfum_2971, Sfum_3013, Sfum_3133, Sfum_3534; heterodisulfide reductase subunit B2: Sfum_0819, Sfum_1805, Sfum_4093; heterodisulfide reductase subunit C2: Sfum_0820, Sfum_1806, Sfum_4092.
Coenzyme M 7-mercaptoheptanoylthreonine-phosphate heterodisulfide <=> Coenzyme B + Coenzyme M. Coenzyme B + Coenzyme M + 2 Reduced ferredoxin + 2 H+ <=> Coenzyme M 7-mercaptoheptanoylthreonine-phosphate heterodisulfide + 2 Oxidized ferredoxin + 2 Hydrogen (R11943, EC 1.8.98.5). Catalysed by heterodisulfide reductase subunit A2: Sfum_0821, Sfum_0824, Sfum_1173, Sfum_1179, Sfum_1794, Sfum_1804, Sfum_1977, Sfum_2149, Sfum_2971, Sfum_3013, Sfum_3133, Sfum_3534; heterodisulfide reductase subunit B2: Sfum_0819, Sfum_1805, Sfum_4093; heterodisulfide reductase subunit C2: Sfum_0820, Sfum_1806, Sfum_4092; F420-non-reducing hydrogenase large subunit: Sfum_1791, Sfum_2221, Sfum_3537, Sfum_3954; F420-non-reducing hydrogenase iron-sulfur subunit: Sfum_0823, Sfum_1174, Sfum_1180, Sfum_1793, Sfum_1802, Sfum_1973, Sfum_2148, Sfum_2154, Sfum_2972, Sfum_3014, Sfum_3132, Sfum_3535, Sfum_3956, Sfum_3957; F420-non-reducing hydrogenase small subunit: Sfum_1792, Sfum_2222, Sfum_3536, Sfum_3955.
Coenzyme M 7-mercaptoheptanoylthreonine-phosphate heterodisulfide <=> Coenzyme B + Coenzyme M. Coenzyme B + Coenzyme M + 2 Reduced ferredoxin + 2 CO2 + 2 H+ <=> Coenzyme M 7-mercaptoheptanoylthreonine-phosphate heterodisulfide + 2 Oxidized ferredoxin + 2 Formate (R11944, EC 1.8.98.6). Catalysed by formate dehydrogenase (coenzyme F420) beta subunit: Sfum_0822, Sfum_1972; heterodisulfide reductase subunit A2: Sfum_0821, Sfum_0824, Sfum_1173, Sfum_1179, Sfum_1794, Sfum_1804, Sfum_1977, Sfum_2149, Sfum_2971, Sfum_3013, Sfum_3133, Sfum_3534; heterodisulfide reductase subunit B2: Sfum_0819, Sfum_1805, Sfum_4093; heterodisulfide reductase subunit C2: Sfum_0820, Sfum_1806, Sfum_4092; F420-non-reducing hydrogenase iron-sulfur subunit: Sfum_0823, Sfum_1174, Sfum_1180, Sfum_1793, Sfum_1802, Sfum_1973, Sfum_2148, Sfum_2154, Sfum_2972, Sfum_3014, Sfum_3132, Sfum_3535, Sfum_3956, Sfum_3957.
Acetate <=> Acetyl-CoA. ATP + Acetate + CoA <=> AMP + Diphosphate + Acetyl-CoA (R00235, EC 6.2.1.1). Catalysed by acetyl-CoA synthetase: Sfum_0745, Sfum_3454.

Name of this pathway: Microbial metabolism in diverse environments - Syntrophobacter fumaroxidans
KEGG pathway sfu01120
Class: Pathway map
